One subsystem of filtered-Reactions.tbl (DriesClose/Validation-PaRMMoSaHN), a genome-scale metabolic model of an organism or community that the file does not name: 24 reactions and 3 genes.

1. Succinyl-CoA:acetyl-CoA C-acyltransferase, EC 2.3.1.9, 2.3.1.16
   CoA + 3-Oxoadipyl-CoA → Acetyl-CoA + Succinyl-CoA  (cytosol)
   Genes: BCPNCO_14705 or BCPNCO_19510
   KEGG R00829; MetaNetX MNXR94967

2. acetyl-CoA:propanoyl-CoA 2-C-acetyltransferase, EC 2.3.1.9, 2.3.1.16
   Acetyl-CoA + Propionyl-CoA ⇌ CoA + 2-Methylacetoacetyl-CoA  (cytosol)
   Genes: BCPNCO_14705 or BCPNCO_19510
   KEGG R00927; MetaNetX MNXR95195

3. butanoyl-CoA:acetyl-CoA C-butanoyltransferase, EC 2.3.1.9, 2.3.1.16
   Acetyl-CoA + Butyryl-CoA ⇌ CoA + 3-Oxohexanoyl-CoA  (cytosol)
   Genes: BCPNCO_14705 or BCPNCO_19510
   KEGG R01177; MetaNetX MNXR95196

4. Octanoyl-CoA:acetyl-CoA C-acyltransferase, EC 2.3.1.9, 2.3.1.16
   Acetyl-CoA + Octanoyl-CoA ⇌ CoA + 3-Oxodecanoyl-CoA  (cytosol)
   Genes: BCPNCO_14705 or BCPNCO_19510
   KEGG R03778; MetaNetX MNXR95198

5. myristoyl-CoA:acetylCoA C-myristoyltransferase, EC 2.3.1.9, 2.3.1.16
   Acetyl-CoA + Myristoyl-CoA ⇌ CoA + 3-Oxopalmitoyl-CoA  (cytosol)
   Genes: BCPNCO_14705 or BCPNCO_19510
   KEGG R03991; MetaNetX MNXR95203

6. Decanoyl-CoA:acetyl-CoA C-acyltransferase, EC 2.3.1.9, 2.3.1.16
   Acetyl-CoA + Decanoyl-CoA ⇌ CoA + 3-Oxododecanoyl-CoA  (cytosol)
   Genes: BCPNCO_14705 or BCPNCO_19510
   KEGG R04742; MetaNetX MNXR95200

7. Hexanoyl-CoA:acetyl-CoA C-acyltransferase, EC 2.3.1.9, 2.3.1.16
   Acetyl-CoA + Hexanoyl-CoA ⇌ CoA + 3-Oxooctanoyl-CoA  (cytosol)
   Genes: BCPNCO_14705 or BCPNCO_19510
   KEGG R04747; MetaNetX MNXR109092

8. rxn03796, EC 2.3.1.9, 2.3.1.16
   CoA + Benzoyl acetyl-CoA ⇌ H+ + Acetyl-CoA + Benzoyl-CoA  (cytosol)
   Genes: BCPNCO_14705 or BCPNCO_19510
   KEGG R05506; MetaNetX MNXR109642

9. Acyl-CoA:acetyl-CoA C-acyltransferase, EC 2.3.1.9, 2.3.1.16
   Acetyl-CoA + Acyl-CoA ⇌ CoA + 3-Oxoacyl-CoA  (cytosol)
   Genes: BCPNCO_14705 or BCPNCO_19510
   KEGG R00391; MetaNetX MNXR100928

10. Lauroyl-CoA:acetyl-CoA C-acyltransferase, EC 2.3.1.9, 2.3.1.16
   Acetyl-CoA + Lauroyl-CoA ⇌ CoA + 3-Oxotetradecanoyl-CoA  (cytosol)
   Genes: BCPNCO_14705 or BCPNCO_19510
   KEGG R03858; MetaNetX MNXR95201

11. rxn07681, EC 2.3.1.9, 2.3.1.16
   Acetyl-CoA + OPC6-CoA ⇌ CoA + 3-Oxo-OPC8-CoA  (cytosol)
   Genes: BCPNCO_14705 or BCPNCO_19510
   KEGG R07891; MetaNetX MNXR111474

12. rxn07685, EC 2.3.1.9, 2.3.1.16
   Acetyl-CoA + OPC4-CoA ⇌ CoA + 3-Oxo-OPC6-CoA  (cytosol)
   Genes: BCPNCO_14705 or BCPNCO_19510
   KEGG R07895; MetaNetX MNXR111478

13. rxn07689, EC 2.3.1.9, 2.3.1.16
   Acetyl-CoA + (+)-7-Isojasmonic acid CoA ⇌ CoA + 3-Oxo-OPC4-CoA  (cytosol)
   Genes: BCPNCO_14705 or BCPNCO_19510
   KEGG R07899; MetaNetX MNXR111482

14. rxn07727, EC 2.3.1.9, 2.3.1.16
   Acetyl-CoA + (4Z,7Z,10Z,13Z,16Z,19Z)-Docosahexaenoyl-CoA ⇌ CoA + (6Z,9Z,12Z,15Z,18Z,21Z)-3-Oxotetracosahexa-6,9,12,15,18,21-enoyl-CoA  (cytosol)
   Genes: BCPNCO_14705 or BCPNCO_19510
   KEGG R07937; MetaNetX MNXR111520

15. rxn07743, EC 2.3.1.9, 2.3.1.16
   Acetyl-CoA + (4Z,7Z,10Z,13Z,16Z)-Docosapentaenoyl-CoA ⇌ CoA + (6Z,9Z,12Z,15Z,18Z)-3-Oxotetracosapenta-6,9,12,15,18-enoyl-CoA  (cytosol)
   Genes: BCPNCO_14705 or BCPNCO_19510
   KEGG R07953; MetaNetX MNXR111536

16. 7-methyl-3-oxo-6-octenoyl-CoA:acetyl-CoA C-acyltransferase, EC 2.3.1.9, 2.3.1.16
   CoA + 7-Methyl-3-oxo-6-octenoyl-CoA ⇌ Acetyl-CoA + 5-Methylhex-4-enoyl-CoA  (cytosol)
   Genes: BCPNCO_14705 or BCPNCO_19510
   KEGG R08091; MetaNetX MNXR111670

17. 3-methylcrotonyl-CoA:acetyl-CoA C-acyltransferase, EC 2.3.1.9, 2.3.1.16
   CoA + 5-Methyl-3-oxo-4-hexenoyl-CoA ⇌ H+ + Acetyl-CoA + Dimethylacryloyl-CoA  (cytosol)
   Genes: BCPNCO_14705 or BCPNCO_19510
   KEGG R08095; MetaNetX MNXR111674

18. acetyl-CoA C-acyltransferase, putative / 3-ketoacyl-CoA thiolase, putative, EC 2.3.1.9, 2.3.1.16
   CoA + 3alpha,7alpha-Dihydroxy-5beta-24-oxocholestanoyl-CoA → Propionyl-CoA + Chenodeoxyglycocholoyl-CoA  (cytosol)
   Genes: BCPNCO_14705 or BCPNCO_19510

19. 3-ketoacyl-CoA thiolase, EC 2.3.1.9, 2.3.1.16
   CoA + 3-Oxostearoyl-CoA → H+ + Acetyl-CoA + Palmitoyl-CoA  (cytosol)
   Genes: BCPNCO_14705 or BCPNCO_19510

20. acyl-CoA oxidase (hexadecanoyl-CoA), peroxisomal, EC 1.3.3.6
   O2 + Palmitoyl-CoA → H2O2 + (2E)-Hexadecenoyl-CoA  (cytosol)
   Genes: BCPNCO_18270

21. acyl-CoA oxidase (octadecanoyl-CoA), peroxisomal, EC 1.3.3.6
   H+ + O2 + strcoa → H2O2 + (2E)-Octadecenoyl-CoA  (cytosol)
   Genes: BCPNCO_18270

22. acyl-CoA oxidase, EC 1.3.3.6
   O2 + Myristoyl-CoA → H2O2 + (2E)-Tetradecenoyl-CoA  (cytosol)
   Genes: BCPNCO_18270

23. acyl-CoA oxidase (dodecanoyl-CoA), peroxisomal, EC 1.3.3.6
   O2 + Lauroyl-CoA → H2O2 + (2E)-Dodecenoyl-CoA  (cytosol)
   Genes: BCPNCO_18270

24. acyl-CoA oxidase (decanoyl-CoA), peroxisomal, EC 1.3.3.6
   O2 + Decanoyl-CoA → H2O2 + (2E)-Decenoyl-CoA  (cytosol)
   Genes: BCPNCO_18270

Genes: BCPNCO_14705, BCPNCO_19510, BCPNCO_18270

Subsystem: fatty acid beta-oxidation VI (peroxisome)